Path2Models BMID000000140476: Biosynthesis of siderophore group nonribosomal peptides
Organism: Shigella sonnei 53G
3 reactions and 4 genes.
The model assigns no subsystems; reactions are grouped by the KEGG pathway of their KEGG reaction, so a group may be only a fragment of its pathway. Arrows are two-way because the pipeline did not curate directions.

1. chorismate hydroxymutase (MNXR3070_i), EC 5.4.4.2, 5.4.99.6
   chorismate(2-) ⇌ isochorismate(2-)  (intracellular)
   Genes: SSON53_02935 or SSON53_13585
   KEGG R01717

2. Isochorismate pyruvate-hydrolase (MNXR3071_i), EC 3.3.2.1
   H2O + isochorismate(2-) ⇌ 2,3-dihydroxy-2,3-dihydrobenzoate + pyruvate  (intracellular)
   Genes: SSON53_02945
   KEGG R03037

3. 2,3-dihydro-2,3-dihydroxybenzoate:NAD+ oxidoreductase (MNXR1542_i), EC 1.3.1.28
   H(+) + NADH(2-) + 2,3-dihydroxybenzoate ⇌ 2,3-dihydroxy-2,3-dihydrobenzoate + NAD(+)  (intracellular)
   Genes: SSON53_02950
   KEGG R01505